AGORA2 Enterococcus faecium UAA952: Tyrosine metabolism
Organism: Enterococcus faecium UAA952
5 reactions and 9 genes.

1. 3-Hydroxy-L-Tyrosine Carboxy-Lyase, EC 4.1.1.28
   L-dopa + H+ → CO2 + Dopamine  (cytosol)
   Genes: 1158544.3.331.peg or 1158544.3.399.peg
   MetaNetX MNXR94896

2. prephenate dehydrogenase, EC 1.3.1.12
   NAD+ + Prephenate → 3-(4-hydroxyphenyl)pyruvate + CO2 + NADH  (cytosol)
   Genes: 1158544.3.1559_15.peg
   MetaNetX MNXR4402

3. Tyrosine Transaminase, EC 2.6.1.1, 2.6.1.5, 2.6.1.57, 2.6.1.9
   2-Oxoglutarate + L-tyrosine ⇌ 3-(4-hydroxyphenyl)pyruvate + L-glutamate  (cytosol)
   Genes: 1158544.3.2188_21.peg or 1158544.3.2788_21.peg or 1158544.3.2955_21.peg or 1158544.3.474_18.peg or 1158544.3.549_21.peg
   KEGG R00734; MetaNetX MNXR105000

4. PrephenateNADP+ oxidoreductase(decarboxylating), EC 1.3.1.13
   NADP+ + Prephenate → 3-(4-hydroxyphenyl)pyruvate + CO2 + NADPH  (cytosol)
   Genes: U9K_RS17130
   MetaNetX MNXR4403

5. L-Tyrosine Carboxy-Lyase, EC 4.1.1.25, 4.1.1.28
   H+ + L-tyrosine → CO2 + Tyramine  (cytosol)
   Genes: 1158544.3.331.peg or 1158544.3.399.peg
   KEGG R00736; MetaNetX MNXR104990

Genes: 1158544.3.331.peg, 1158544.3.399.peg, 1158544.3.1559_15.peg, U9K_RS17130, 1158544.3.2188_21.peg, 1158544.3.2788_21.peg, 1158544.3.2955_21.peg, 1158544.3.474_18.peg, 1158544.3.549_21.peg